['Fatty acids β-oxidation'] in an organism or community that the file does not name
Subsystem of Empty model structure (CompBtBs/COBRAxy), a genome-scale metabolic model of an organism or community that the file does not name. It holds 4 reactions and 14 genes.

reaction | equation | compartment | EC | gene rule | PMID
carnitineAcylTransferaseI | carnitinec + palmitoylCoAc ⇌ CoAc + palmitoyl_carnitinec | cytosol | - | G_HGNC:2328 [HGNC:2328] or G_HGNC:18540 [HGNC:18540] or G_HGNC:2329 [HGNC:2329] | -
translocase | carnitinem [mitochondrium] + palmitoyl_carnitinec [cytosol] ⇌ carnitinec [cytosol] + palmitoyl_carnitinem [mitochondrium] | several | - | G_HGNC:1421 [HGNC:1421] | -
carnitineAcylTransferaseII | CoAm + palmitoyl_carnitinem ⇌ carnitinem + palmitoylCoAm | mitochondrium | - | G_HGNC:2330 [HGNC:2330] | -
betaOxidation | 7 CoAm + 7 FADm + 7 H2Om + 7 NADm + palmitoylCoAm → 8 acetylCoAm + 7 FADH2m + 7 Hm + 7 NADHm | mitochondrium | - | G_HGNC:92 [HGNC:92] and G_HGNC:4801 [HGNC:4801] and G_HGNC:3482 [HGNC:3482] and G_HGNC:88 [HGNC:88] and G_HGNC:89 [HGNC:89] and G_HGNC:3151 [HGNC:3151] and G_HGNC:4803 [HGNC:4803] and G_HGNC:3481 [HGNC:3481] and G_HGNC:83 [HGNC:83] | -